One subsystem of SRR9274862.asm1 (Gibbons-Lab/2021_microbiome_course_data), a genome-scale metabolic model of an organism or community that the file does not name: 19 reactions.
The model file names no subsystems; reactions are grouped by the subsystem or pathway that their identifiers have in BiGG, VMH, KEGG or MetaCyc, so a group may be only a fragment of its pathway.

1. 2 5 diketo D gluconate transport via diffusion  extracellular to periplasm
   2,5-diketo-D-gluconate [extracellular space] <-> 2,5-diketo-D-gluconate [periplasm]

2. Ketogluconate transport via diffusion  extracellular to periplasm
   2-Dehydro-D-gluconate [extracellular space] <-> 2-Dehydro-D-gluconate [periplasm]

3. 3OXOADPt LPAREN ex RPAREN
   3-Oxoadipate [extracellular space] <-> 3-Oxoadipate [periplasm]

4. 4-Hydroxybenzoate transport (extracellular)
   4-Hydroxybenzoate [extracellular space] <-> 4-Hydroxybenzoate [periplasm]

5. Beta Alaninamide transport via diffusion  extracellular to periplasm
   Beta Alaninamide [extracellular space] <-> Beta Alaninamide [periplasm]

6. Benzyl alcohol transport via diffusion (extraorganism to periplasm)
   Benzyl alcohol [periplasm] <-> Benzyl alcohol [extracellular space]

7. Co transport via diffusion (extracellular to periplasm)
   Carbon monoxide [extracellular space] <-> Carbon monoxide [periplasm]
   Genes: none (spontaneous)

8. Creatine transport via diffusion  extracellular to periplasm
   Creatine cytosol [extracellular space] <-> Creatine cytosol [periplasm]

9. Creatinine transport via diffusion  extracellular to periplasm
   Creatinine [extracellular space] <-> Creatinine [periplasm]

10. Ferric-dicitrate transport via ton system (extracellular)
   Fe(III)dicitrate [extracellular space] + H+ [periplasm] -> Fe(III)dicitrate [periplasm] + H+ [cytosol]

11. Fe-enterobactin transport via ton system (extracellular)
   Fe-enterobactin [extracellular space] + H+ [periplasm] -> Fe-enterobactin [periplasm] + H+ [cytosol]

12. Glutarate transport via diffusion  extracellular to periplasm
   Glutarate [extracellular space] <-> Glutarate [periplasm]

13. Bicarbonate transport via diffusion (extracellular to periplasm)
   Bicarbonate [extracellular space] <-> Bicarbonate [periplasm]

14. Indole 3 acetate transport  exterior
   Indole 3 acetate [periplasm] <-> Indole 3 acetate [extracellular space]

15. Maltohexaose transport via diffusion (extracellular to periplasm) irreversible
   Maltohexaose [extracellular space] -> Maltohexaose [periplasm]

16. MaltoseMaltotriose transport via diffusion (extracellular to periplasm) irreversible
   Maltose [extracellular space] -> Maltose [periplasm]

17. R 3 Hydroxy acid transport diffusion C142  extracellularperiplasm
   3 hydroxy 5Z 8Z tetradecedienic acid [periplasm] <-> 3 hydroxy 5Z 8Z tetradecedienic acid [extracellular space]

18. Salmochelin S4 Fe III transport via ton system extracellular
   H+ [periplasm] + Salmochelin-S4-Fe-III [extracellular space] -> H+ [cytosol] + Salmochelin-S4-Fe-III [periplasm]

19. Trinitrotoluene transport via diffusion  extracellular to periplasm  irreversible
   2 4 6 Trinitrotoluene [extracellular space] -> 2 4 6 Trinitrotoluene [periplasm]

Subsystem: Transport, Outer Membrane